# Cardiolipin Biosynthesis CL(10:0/16:1(11Z)/16:1(9Z)/24:1(9Z)) (SMP0004559, PW005357)

Organism: Saccharomyces cerevisiae
Category: Metabolite Pathway / Metabolic

## Summary
The biosynthesis of cardiolipin (CL) begins in the endoplasmic reticulum. Glycerone phosphate interacts with an NADPH resulting in the release of NADP and glycerol 3-phosphate. Glycerol 3-phosphate reacts with glycerol-3-phosphate O-acyltransferase resulting in the release of 1-acyl-sn-glycerol 3-phosphate (lysophosphatidic acid or LysoPA). The resulting compound reacts with an acyl-CoA via lysophosphatidate acyltransferase, resulting in the release of a phosphatidic acid (PA or 1,2-diacyl-sn-glycerol 3-phosphate). Phosphatidic acid is transported to the mitochondrial outer membrane. Once in, it gets transported into the mitochondrial inner membrane. The phosphatidic acid reacts with cytidine triphosphate through a phosphatidate cytidyltransferase resulting in the release of a CDP-diacylglycerol (CDP-DG). The resulting compound reacts with a glycerol 3-phosphate through a CDP-diacylglycerol-glycerol-3-phosphate 3-phosphatidyltransferase resulting in the release of cytidine monophosphate and phosphatidylglycerophosphate (PGP). PGP reacts with phosphatidylglycerophosphatase GEP4 resulting in the release of phosphatidylglycerol (PG). PG reacts with a CDP-DG through a cardiolipin synthase resulting in the release of CL and cytidine monophosphate. Cardiolipin remodelling begins with the removal of an acyl chain to form 1-monolysocardiolipin (1-MLCL) via the lipase Cld1p. This is followed by the enzyme Taz1p transferring an acyl chain from a phospholipid (e.g. phosphatidylcholine) to reform cardiolipin.

## Steps
1. Hydrogen Ion + Glycerone phosphate + NADPH => NADP + Glycerol 3-phosphate
2. (2E)-Hexadecenoyl-CoA + Glycerol 3-phosphate => Coenzyme A + 1-palmitoylglycerol 3-phosphate; enzyme: Glycerol-3-phosphate O-acyltransferase (GPT2, SCT1)
3. Palmityl-CoA + 1-palmitoylglycerol 3-phosphate => Coenzyme A + PA(10:0/16:1(11Z)); enzyme: oleoyl-CoA: lysophosphatidate acyltransferase (LOA1, ALE1, TGL4, SLC1, TGL5)
4. Transport: PA(10:0/16:1(11Z)) [Endoplasmic Reticulum] => PA(10:0/16:1(11Z)) [Mitochondrial Outer Membrane]; transporter: ERMES COMPLEX (MMM1, MDM12, MDM10, MDM34)
5. Transport: PA(10:0/16:1(11Z)) [Mitochondrial Outer Membrane] => PA(10:0/16:1(11Z)) [Inner Membrane]; transporter: Ups1/Mdm35p heterodimer (UPS1, MDM35)
6. PA(10:0/16:1(11Z)) + Cytidine triphosphate + Hydrogen Ion => Pyrophosphate + CDP-DG(10:0/16:1(11Z)); enzyme: Phosphatidate cytidylyltransferase (CDS1, TAM41); EC 2.7.7.41
7. CDP-DG(10:0/16:1(11Z)) + Glycerol 3-phosphate => Cytidine monophosphate + PGP(16:0/16:0) + Hydrogen Ion; enzyme: CDP-diacylglycerol--glycerol-3-phosphate 3-phosphatidyltransferase (PGS1); EC 2.7.8.5
8. Water + PGP(16:0/16:0) => PG(16:0/16:0) + Phosphate; enzyme: Phosphatidylglycerophosphatase GEP4, mitochondrial (GEP4); EC 3.1.3.27
9. PG(16:0/16:0) + CDP-DG(16:1(9Z)/24:1(9Z)) => Cytidine monophosphate + CL(10:0/16:1(11Z)/16:1(9Z)/24:1(9Z)) + Hydrogen Ion; enzyme: Cardiolipin synthase (CMP-forming) (CRD1); EC 2.7.8.41
10. CL(10:0/16:1(11Z)/16:1(9Z)/24:1(9Z)) => CL(10:0/16:1(11Z)/16:1(9Z)/24:1(9Z)) (the change is not specified)
11. CL(10:0/16:1(11Z)/16:1(9Z)/24:1(9Z)) => 1-MLCL(0:0/16:0/16:0/16:0); enzyme: lipase Cldp1 (CENPK1137D_3078)
12. 1-MLCL(0:0/16:0/16:0/16:0) => 2-MLCL(16:0/16:0/16:0/0:0)
13. 2-MLCL(16:0/16:0/16:0/0:0) => 2-MLCL(16:0/16:0/16:0/0:0) (the change is not specified)
14. 2-MLCL(16:0/16:0/16:0/0:0) => CL(10:0/16:1(11Z)/16:1(9Z)/24:1(9Z)); enzyme: transacylase Taz1p (CENPK1137D_1833)

## Proteins
Glycerol-3-phosphate O-acyltransferase 2 (GPT2, P36148); Glycerol-3-phosphate O-acyltransferase 1 (SCT1, P32784); acyl-CoA:lyso-phospholipid acyltransferase (ALE1, Q08548); Probable 1-acyl-sn-glycerol-3-phosphate acyltransferase (SLC1, P33333); Lipase 4 (TGL4, P36165); Lysophosphatidic acid:oleoyl-CoA acyltransferase 1 (LOA1, Q06508); Lipase 5 (TGL5, Q12043); CDP-diacylglycerol--glycerol-3-phosphate 3-phosphatidyltransferase (PGS1, P25578); Phosphatidate cytidylyltransferase, mitochondrial (TAM41, P53230); Phosphatidylglycerophosphatase GEP4, mitochondrial (GEP4, P38812); Protein UPS1, mitochondrial (UPS1, Q05776); Mitochondrial distribution and morphology protein 34 (MDM34, P53083); Phosphatidate cytidylyltransferase (CDS1, P38221); Mitochondrial distribution and morphology protein 35 (MDM35, O60200); Maintenance of mitochondrial morphology protein 1 (MMM1, P41800); Mitochondrial distribution and morphology protein 10 (MDM10, P18409); Mitochondrial distribution and morphology protein 12 (MDM12, Q92328); Cardiolipin synthase (CMP-forming) (CRD1, Q07560); lipase Cldp1 (CENPK1137D_3078, N1P9W4); transacylase Taz1p (CENPK1137D_1833, N1NWI7)

## Metabolites
(2E)-Hexadecenoyl-CoA; 1-MLCL(0:0/16:0/16:0/16:0); 1-palmitoylglycerol 3-phosphate; 2-MLCL(16:0/16:0/16:0/0:0); CDP-DG(10:0/16:1(11Z)); CDP-DG(16:1(9Z)/24:1(9Z)); CL(10:0/16:1(11Z)/16:1(9Z)/24:1(9Z)); Coenzyme A; Cytidine monophosphate; Cytidine triphosphate; Glycerol 3-phosphate; Glycerone phosphate; Hydrogen Ion; NADP; NADPH; PA(10:0/16:1(11Z)); PG(16:0/16:0); PGP(16:0/16:0); Palmityl-CoA; Phosphate; Pyrophosphate; Water

## References
PMID 8196651, PMID 7961476, PMID 15210723, PMID 7476212, PMID 8789261, PMID 9169874, PMID 11544256, PMID 8196765, PMID 24374639, PMID 7608137, PMID 1332308, PMID 8972579, PMID 8203164